One subsystem of EMBL GEMs Bacillus infantis NRRL B 14911, a genome-scale metabolic model of Bacillus infantis NRRL B 14911: 12 reactions and 21 genes.
The model file names no subsystems; reactions are grouped by the subsystem or pathway that their identifiers have in BiGG, VMH, KEGG or MetaCyc, so a group may be only a fragment of its pathway.

1. Glucose dehydrogenase (ubiquinone-8 as acceptor) (periplasm)
   Ubiquinone-8 [cytosol] + D-Glucose [periplasm] + H2O [periplasm] => Ubiquinol-8 [cytosol] + D-Gluconate [periplasm] + H+ [periplasm]
   Genes: WP_009794361.1

2. L-Lactate dehydrogenase (ubiquinone), EC 1.1.2.3
   L-Lactate + Ubiquinone-8 => Pyruvate + Ubiquinol-8  (cytosol)
   Genes: WP_009791803.1 and WP_009791804.1 and ACZZZ1_RS05485 [WP_009791805_1]

3. NADH dehydrogenase (ubiquinone-8 )
   H+ + NADH + Ubiquinone-8 => NAD+ + Ubiquinol-8  (cytosol)
   Genes: WP_009792650.1

4. NADPH Quinone Reductase (Ubiquinone-8)
   H+ + NADPH + Ubiquinone-8 => NADP+ + Ubiquinol-8  (cytosol)
   Genes: ACZZZ1_RS07895 [WP_009794148_1]

5. NAD transhydrogenase, EC 1.6.1.3
   NAD+ + NADPH => NADH + NADP+  (cytosol)
   Genes: WP_022544296.1

6. Nitrate reductase (Ubiquinol-8)
   2 H+ [cytosol] + Nitrate [cytosol] + Ubiquinol-8 [cytosol] => H2O [cytosol] + Nitrite [cytosol] + Ubiquinone-8 [cytosol] + 2 H+ [extracellular space]

7. QRr
   H+ + NADPH + Ubiquinone => NADP+ + Ubiquinol  (cytosol)
   Genes: WP_009793649.1

8. Thioredoxin reductase (NADPH), EC 1.8.1.9
   H+ + NADPH + Oxidized thioredoxin => NADP+ + Reduced thioredoxin  (cytosol)
   Genes: WP_009792494.1 or WP_009793062.1 or WP_009793089.1 or WP_009794382.1 or WP_009794428.1 or ACZZZ1_RS17030 [WP_009794818_1] or ACZZZ1_RS06345 [WP_009795059_1] or WP_009795073.1 or WP_009795081.1 or ACZZZ1_RS19725 [WP_009795378_1] or ACZZZ1_RS20595 [WP_022544341_1] or (WP_009795081.1 and WP_022544530.1)

9. L-Lactate dehydrogenase (menaquinone), EC 1.1.2.3
   L-Lactate + Menaquinone 8 => Menaquinol 8 + Pyruvate  (cytosol)
   Genes: WP_009791803.1 and WP_009791804.1 and ACZZZ1_RS05485 [WP_009791805_1]

10. Nitrate reductase (Menaquinol-8)
   2 H+ [cytosol] + Menaquinol 8 [cytosol] + Nitrate [cytosol] => H2O [cytosol] + Menaquinone 8 [cytosol] + Nitrite [cytosol] + 2 H+ [extracellular space]

11. NADH dehydrogenase (menaquinone-8 & 0 protons)
   H+ + Menaquinone 8 + NADH => Menaquinol 8 + NAD+  (cytosol)
   Genes: WP_022543944.1

12. NADPH Quinone Reductase (Menaquinone-8)
   H+ + Menaquinone 8 + NADPH => Menaquinol 8 + NADP+  (cytosol)
   Genes: WP_022543944.1

Subsystem: Oxidative Phosphorylation